A KEGG organism pathway
Organism: Brachyspira pilosicoli B2904 (Prokaryotes > Bacteria > Spirochaetota > Brachyspira)
Derived from the reference map by orthology, which does not show that the pathway is active here.

Reaction sequence 1
(1) Sedoheptulose 7-phosphate <=> D-glycero-beta-D-manno-Heptose 7-phosphate (R05645, EC 5.3.1.28). Catalysed by D-sedoheptulose 7-phosphate isomerase: gmhA (B2904_orf1411).
(2) D-glycero-beta-D-manno-Heptose 7-phosphate => D-glycero-beta-D-manno-Heptose 1,7-bisphosphate. ATP + D-glycero-beta-D-manno-Heptose 7-phosphate <=> ADP + D-glycero-beta-D-manno-Heptose 1,7-bisphosphate (R05646, EC 2.7.1.167). Catalysed by D-glycero-beta-D-manno-heptose-7-phosphate kinase: B2904_orf489.
(3) D-glycero-beta-D-manno-Heptose 1,7-bisphosphate => D-glycero-beta-D-manno-Heptose 1-phosphate. D-glycero-beta-D-manno-Heptose 1,7-bisphosphate + H2O <=> D-glycero-beta-D-manno-Heptose 1-phosphate + Orthophosphate (R05647, EC 3.1.3.82). Catalysed by D-glycero-D-manno-heptose 1,7-bisphosphate phosphatase: B2904_orf476.
(4) D-glycero-beta-D-manno-Heptose 1-phosphate => ADP-D-glycero-beta-D-manno-heptose. ATP + D-glycero-beta-D-manno-Heptose 1-phosphate <=> Diphosphate + ADP-D-glycero-beta-D-manno-heptose (R05644, EC 2.7.7.70). Catalysed by D-glycero-beta-D-manno-heptose 1-phosphate adenylyltransferase: B2904_orf1046.
(5) ADP-D-glycero-beta-D-manno-heptose <=> ADP-L-glycero-beta-D-manno-heptose (R05176, EC 5.1.3.20). Catalysed by ADP-L-glycero-D-manno-heptose 6-epimerase: B2904_orf1240.

Reaction sequence 2
(1) D-Ribulose 5-phosphate <=> D-Arabinose 5-phosphate. D-Arabinose 5-phosphate <=> D-Ribulose 5-phosphate (R01530, EC 5.3.1.13). Catalysed by arabinose-5-phosphate isomerase: B2904_orf519.
(2) D-Arabinose 5-phosphate => 3-Deoxy-D-manno-octulosonate 8-phosphate. 3-Deoxy-D-manno-octulosonate 8-phosphate + Orthophosphate <=> Phosphoenolpyruvate + D-Arabinose 5-phosphate + H2O (R03254, EC 2.5.1.55). Catalysed by 2-dehydro-3-deoxyphosphooctonate aldolase (KDO 8-P synthase): kdsA (B2904_orf1206).
(3) 3-Deoxy-D-manno-octulosonate 8-phosphate => 3-Deoxy-D-manno-octulosonate. 3-Deoxy-D-manno-octulosonate 8-phosphate + H2O <=> 3-Deoxy-D-manno-octulosonate + Orthophosphate (R03350, EC 3.1.3.45). Catalysed by 3-deoxy-D-manno-octulosonate 8-phosphate phosphatase (KDO 8-P phosphatase): B2904_orf1436.
(4) 3-Deoxy-D-manno-octulosonate => CMP-3-deoxy-D-manno-octulosonate. CTP + 3-Deoxy-D-manno-octulosonate <=> Diphosphate + CMP-3-deoxy-D-manno-octulosonate (R03351, EC 2.7.7.38). Catalysed by 3-deoxy-manno-octulosonate cytidylyltransferase (CMP-KDO synthetase): kdsB (B2904_orf411).

Reaction sequence 3
(1) GDP-mannose => GDP-4-dehydro-6-deoxy-D-mannose. GDP-mannose <=> GDP-4-dehydro-6-deoxy-D-mannose + H2O (R00888, EC 4.2.1.47). Catalysed by GDPmannose 4,6-dehydratase: gmd (B2904_orf2438).
(2) GDP-4-dehydro-6-deoxy-D-mannose => GDP-L-fucose. GDP-L-fucose + NADP+ <=> GDP-4-dehydro-6-deoxy-D-mannose + NADPH + H+ (R05692, EC 1.1.1.271). Catalysed by GDP-L-fucose synthase: wcaG (B2904_orf2439).

Reaction sequence 4 (genes listed for only part of it)
(1) Sedoheptulose 7-phosphate <=> D-glycero-alpha-D-manno-Heptose 7-phosphate (R09769, EC 5.3.1.28). Catalysed by D-sedoheptulose 7-phosphate isomerase: gmhA.
(2) D-glycero-alpha-D-manno-Heptose 7-phosphate => D-glycero-alpha-D-manno-Heptose 1,7-bisphosphate. Reaction R09770. No gene is listed for this step.
(3) D-glycero-alpha-D-manno-Heptose 1,7-bisphosphate => D-glycero-alpha-D-manno-Heptose 1-phosphate. D-glycero-alpha-D-manno-Heptose 1,7-bisphosphate + H2O <=> D-glycero-alpha-D-manno-Heptose 1-phosphate + Orthophosphate (R09771, EC 3.1.3.83). Catalysed by D-glycero-D-manno-heptose 1,7-bisphosphate phosphatase: B2904_orf476.
(4) D-glycero-alpha-D-manno-Heptose 1-phosphate => GDP-D-glycero-alpha-D-manno-heptose. Reaction R09772. No gene is listed for this step.

Reaction sequence 5 (genes listed for only part of it)
(1) D-Glucose 1-phosphate <=> CDP-glucose. CTP + D-Glucose 1-phosphate <=> Diphosphate + CDP-glucose (R00956, EC 2.7.7.33). Catalysed by glucose-1-phosphate cytidylyltransferase: B2904_orf115.
(2) CDP-glucose => CDP-4-dehydro-6-deoxy-D-glucose. CDP-glucose <=> CDP-4-dehydro-6-deoxy-D-glucose + H2O (R02426, EC 4.2.1.45). Catalysed by CDP-glucose 4,6-dehydratase: B2904_orf116.
(3) CDP-4-dehydro-6-deoxy-D-glucose => CDP-4-dehydro-3,6-dideoxy-D-glucose. Reaction R03391 or R03392. No gene is listed for this step.
(4) CDP-4-dehydro-3,6-dideoxy-D-glucose => CDP-abequose. Reaction R08711. No gene is listed for this step.

Reaction sequence 6 (genes listed for only part of it)
(1) D-Glucose 1-phosphate => dTDP-glucose. dTTP + D-Glucose 1-phosphate <=> Diphosphate + dTDP-glucose (R02328, EC 2.7.7.24). Catalysed by glucose-1-phosphate thymidylyltransferase: B2904_orf2229.
(2) dTDP-glucose => dTDP-4-oxo-6-deoxy-D-glucose. Reaction R06513. No gene is listed for this step.
(3) dTDP-4-oxo-6-deoxy-D-glucose <=> dTDP-4-dehydro-beta-L-rhamnose (R06514, EC 5.1.3.13). Catalysed by dTDP-4-dehydrorhamnose 3,5-epimerase: rfbC (B2904_orf117).
(4) dTDP-4-dehydro-beta-L-rhamnose => dTDP-6-deoxy-beta-L-talose. Reaction R10190 or R02776. No gene is listed for this step.

Further reactions
- UDP-glucose => UDP-glucuronate. UDP-glucose + H2O + 2 NAD+ <=> UDP-glucuronate + 2 NADH + 2 H+ (R00286, EC 1.1.1.22). Catalysed by UDPglucose 6-dehydrogenase: ugd (B2904_orf1655).
- UDP-2-acetamido-2-deoxy-alpha-D-ribo-hex-3-uluronate => UDP-2-acetamido-3-amino-2,3-dideoxy-alpha-D-glucuronate. UDP-2-acetamido-2-deoxy-alpha-D-ribo-hex-3-uluronate + L-Glutamate <=> UDP-2-acetamido-3-amino-2,3-dideoxy-alpha-D-glucuronate + 2-Oxoglutarate (R10141, EC 2.6.1.98). Catalysed by UDP-2-acetamido-2-deoxy-ribo-hexuluronate aminotransferase: B2904_orf2524.
- D-Mannose 1-phosphate <=> GDP-mannose. GTP + D-Mannose 1-phosphate <=> Diphosphate + GDP-mannose (R00885, EC 2.7.7.13). Catalysed by mannose-1-phosphate guanylyltransferase: B2904_orf2312.
- N-Acetylneuraminate => N-Acetyl-D-mannosamine. N-Acetylneuraminate <=> N-Acetyl-D-mannosamine + Pyruvate (R01811, EC 4.1.3.3). Catalysed by N-acetylneuraminate lyase: B2904_orf440.
- N-Acetyl-alpha-D-glucosamine 1-phosphate => UDP-N-acetyl-alpha-D-glucosamine. UTP + N-Acetyl-alpha-D-glucosamine 1-phosphate <=> Diphosphate + UDP-N-acetyl-alpha-D-glucosamine (R00416, EC 2.7.7.23). Catalysed by bifunctional UDP-N-acetylglucosamine pyrophosphorylase / glucosamine-1-phosphate N-acetyltransferase: glmU (B2904_orf1012).

The pathway described above: O-Antigen nucleotide sugar biosynthesis - Brachyspira pilosicoli B2904
KEGG pathway bpj00541
Class: Metabolism > Glycan biosynthesis and metabolism

Modules complete in this genome
- CMP-KDO biosynthesis, ribulose-5P => CMP-KDO (M00063)
- ADP-LDmanHep biosynthesis, sedoheptulose-7P => ADP-LDmanHep (M00064)
- GDP-L-Fuc biosynthesis, GDP-Man => GDP-L-Fuc (M01016)
- GDP-D-Rha4N biosynthesis, Fru-6P => GDP-D-Rha4N (M01006)
